Cell wall biosynthesis in Streptococcus pneumoniae 6901 05
Subsystem of AGORA2 Streptococcus pneumoniae 6901 05, a genome-scale metabolic model of Streptococcus pneumoniae 6901 05, version 2.01. It holds 52 reactions and 20 genes.

reaction | equation | compartment | EC | gene rule | PMID
CDP-glycerol polyglycerophosphate glycerophosphotransferase | N-Acetyl-beta-D-mannosaminyl-1,4-N-acetyl-D- glucosaminyldiphosphoundecaprenol + 45 CDPglycerol <-> 45 CMP + 45 H+ + Prenol-45n teichoic acid | cytosol | - | - | -
D-alanine-polyphosphoribitol ligase | 45 D-alanine + 45 ATP + Prenol-45n teichoic acid -> 45 AMP + 45 H2O + 45 Diphosphate + Prenol-45n teichoic acid-alanine substituted | cytosol | - | SPAR122_RS13445 and SPAR122_RS13435 and SPAR122_RS13440 and SPAR122_RS13430 | -
Teichoic acid D-alanine substituted export | Peptidoglycan polymer (n-1 subunits) + Prenol-45n teichoic acid-alanine substituted <-> glycerol teichoic acid (n=45), linked, D-ala substituted + Undecaprenyl phosphate | cytosol | - | - | -
UDP-N-acetylglucosamine:undecaprenylphosphate N-acetylglucosamine -1-phosphate transferase | UDP-N-acetyl-alpha-D-glucosamine(2-) + Undecaprenyl phosphate -> UMP + Undecaprenyl diphospho N-acetyl-glucosamine | cytosol | 2.7.8.33 | - | -
Minor teichoic acid synthesis (n=30) | H2O + 30 UDP-N-acetyl-D-galactosamine(2-) + 30 UDPglucose <-> minor teichoic acid (acetylgalactosamine glucose phosphate, n=30) + 30 UDP + 30 UMP | cytosol | - | - | -
phospho-N-acetylmuramoyl-pentapeptide-transferase (gamma-glutamate) | UDP-N-acetylmuramoyl-L-alanyl-gamma-D-glutamyl-L-lysyl-D-alanyl-D-alanine + Undecaprenyl phosphate -> Undecaprenyl-diphospho-N-acetylmuramoyl-L-alanyl-gamma-D-glutamyl-L-lysyl-D-alanyl-D-alanine + UMP | cytosol | 2.7.8.13 | SPAR122_RS04830 | -
UDP-N-acetylglucosamine-N-acetylmuramyl-(pentapeptide)pyrophosphoryl-undecaprenol N-acetylglucosamine transferase | Undecaprenyl-diphospho-N-acetylmuramoyl-L-alanyl-gamma-D-glutamyl-L-lysyl-D-alanyl-D-alanine + UDP-N-acetyl-alpha-D-glucosamine(2-) -> H+ + Undecaprenyl-diphospho-N-acetylmuramoyl-(N-acetylglucosamine)-L-alanyl-gamma-D-glutamyl-L-lysyl-D-alanyl-D-alanine + UDP | cytosol | 2.4.1.227 | SPAR122_RS06320 | -
glutamine synthetase (uaaGgla) | ATP + Ammonium + Undecaprenyl-diphospho-N-acetylmuramoyl-(N-acetylglucosamine)-L-alanyl-gamma-D-glutamyl-L-lysyl-D-alanyl-D-alanine -> ADP + H+ + phosphate + Undecaprenyl-diphospho-N-acetylmuramoyl-(N-acetylglucosamine)-L-alanyl-D-isoglutaminyl-L-lysyl-D-alanyl-D-alanine | cytosol | 6.3.1.2 | SPAR122_RS05530 | -
phospho-N-acetylmuramoyl-pentapeptide-transferase (meso-2,6-diaminopimelate) | Undecaprenyl phosphate + UDP-N-acetylmuramoyl-L-alanyl-D-glutamyl-meso-2,6-diaminopimeloyl-D-alanyl-D-alanine -> Undecaprenyl-diphospho-N-acetylmuramoyl-L-alanyl-D-glutamyl-meso-2,6-diaminopimeloyl-D-alanyl-D-alanine + UMP | cytosol | 2.7.8.13 | SPAR122_RS04830 | -
UDP-N-acetylglucosamine-N-acetylmuramyl-(pentapeptide)pyrophosphoryl-undecaprenol N-acetylglucosamine transferase | UDP-N-acetyl-alpha-D-glucosamine(2-) + Undecaprenyl-diphospho-N-acetylmuramoyl-L-alanyl-D-glutamyl-meso-2,6-diaminopimeloyl-D-alanyl-D-alanine -> H+ + Undecaprenyl-diphospho-N-acetylmuramoyl-(N-acetylglucosamine)-L-ala-D-glu-meso-2,6-diaminopimeloyl-D-ala-D-ala + UDP | cytosol | 2.4.1.227 | SPAR122_RS06320 | -
glutamine synthetase (uaagmda) | ATP + Ammonium + Undecaprenyl-diphospho-N-acetylmuramoyl-(N-acetylglucosamine)-L-ala-D-glu-meso-2,6-diaminopimeloyl-D-ala-D-ala -> ADP + H+ + phosphate + Undecaprenyl-diphospho-N-acetylmuramoyl-(N-acetylglucosamine)-L-alanyl-D-glutaminyl-meso-2,6-diaminopimeloyl-D-alanyl-D-alanine | cytosol | 6.3.1.2 | SPAR122_RS05530 | -
Peptidoglycan subunit synthesis | Peptidoglycan polymer (n-1 subunits) + H+ + Undecaprenyl-diphospho-N-acetylmuramoyl-(N-acetylglucosamine)-L-ala-D-glu-meso-2,6-diaminopimeloyl-D-ala-D-ala -> Peptidoglycan polymer (n subunits) + CO2 + Undecaprenyl diphosphate | cytosol | - | SPAR122_RS04965 or SPAR122_RS12555 or SPAR122_RS13065 | -
undecaprenyl-diphosphatase | H2O + Undecaprenyl diphosphate -> H+ + phosphate + Undecaprenyl phosphate | cytosol | 3.6.1.27 | - | -
Teichoic acid glucose substituted export | Peptidoglycan polymer (n-1 subunits) + Prenol-45n teichoic acid-glucose substituted <-> glycerol teichoic acid (n=45), linked, glucose substituted + Undecaprenyl phosphate | cytosol | - | - | -
Teichoic acid unsubstituted export | Peptidoglycan polymer (n-1 subunits) + Prenol-45n teichoic acid <-> glycerol teichoic acid (n=45), linked, unsubstituted + Undecaprenyl phosphate | cytosol | - | - | -
Polyglycerol-phosphate alpha-glucosyltransferase | Prenol-45n teichoic acid + 45 UDPglucose <-> 45 H+ + Prenol-45n teichoic acid-glucose substituted + 45 UDP | cytosol | - | - | -
glucosamine-1-phosphate N-acetyltransferase | Acetyl-CoA + D-Glucosamine 1-phosphate -> N-Acetyl-D-glucosamine 1-phosphate + CoA + H+ | cytosol | 2.3.1.157 | 760863.3.939_5_4.peg | -
glutamine synthetase (uaaAgld) | ATP + Ammonium + Undecaprenyl-diphospho-N-acetylmuramoyl-(N-acetylglucosamine)-L-alanyl-D-glutamyl-L-lysyl-D-alanyl-D-alanine -> ADP + H+ + phosphate + Undecaprenyl-diphospho-N-acetylmuramoyl-(N-acetylglucosamine)-L-alanyl-D-glutaminyl-L-lysyl-D-alanyl-D-alanine | cytosol | 6.3.1.2 | SPAR122_RS05530 | -
Hexadecanoyl(palmitoyl)-glycerol-3-phosphate O-acyltransferase | Glycerol 3-phosphate + fa6coa,Iso-C16:0 CoA Isohexadecanoyl-CoA <-> 1-hexadecanoyl-sn-glycerol 3-phosphate + CoA | cytosol | - | SPAR122_RS07080 and SPAR122_RS03510 | -
isoheptadecanoyl-UDP-glucosyltransferase (monoglucosyl) | 1,2-Diisoheptadecanoyl-sn-glycerol + UDPglucose <-> H+ + Monoglucosyl-1,2 diisoheptadecanoylglycerol + UDP | cytosol | - | - | -
isoheptadecanoyl-UDP-glucosyltransferase (diglucosyl) | Monoglucosyl-1,2 diisoheptadecanoylglycerol + UDPglucose <-> Diglucosyl-1,2 diisoheptadecanoylglycerol + H+ + UDP | cytosol | - | - | -
isoheptadecanoyl-lipoteichoic acid synthesis (n=24), linked, unsubstituted | 24 CDPglycerol + Diglucosyl-1,2 diisoheptadecanoylglycerol <-> 24 CMP + 24 H+ + Isoheptadecanoyllipoteichoic acid (n=24), linked, unsubstituted | cytosol | 2.7.8.12 | - | -
Isoheptadecanoyl-lipoteichoic acid synthesis n=24 linked glucose substituted | Isoheptadecanoyllipoteichoic acid (n=24), linked, unsubstituted + 24 UDPglucose <-> 24 H+ + Isoheptadecanoyllipoteichoic acid (n=24), linked, glucose substituted + 24 UDP | cytosol | - | - | -
Isoheptadecanoyl-lipoteichoic acid synthesis n=24 unlinked D-alanine substituted | 24 D-alanine + 24 ATP + Isoheptadecanoyllipoteichoic acid (n=24), linked, unsubstituted -> 24 AMP + 24 H2O + Isoheptadecanoyllipoteichoic acid (n=24), linked, D-alanine substituted + 24 Diphosphate | cytosol | - | SPAR122_RS13430 | -
isoheptadecanoyl-lipoteichoic acid synthesis (n=24), linked, N-acetylglucosamine substituted | Isoheptadecanoyllipoteichoic acid (n=24), linked, unsubstituted + 24 UDP-N-acetyl-alpha-D-glucosamine(2-) <-> 24 H+ + Isoheptadecanoyllipoteichoic acid (n=24), linked, N-acetyl-D-glucosamine + 24 UDP | cytosol | 2.7.8.- | - | -
phosphoglucosamine mutase | D-Glucosamine 1-phosphate <-> D-Glucosamine 6-phosphate | cytosol | 5.4.2.10 | 760863.3.1475_3.peg | -
Stearoyl-glycerol-3-phosphate O-acyltransferase | Glycerol 3-phosphate + Stearoyl-CoA (n-C18:0CoA) -> 1-octadecanoyl-sn-glycerol 3-phosphate + CoA | cytosol | - | SPAR122_RS07080 and SPAR122_RS03510 | -
Stearoyl-UDP-glucosyltransferase monoglucosyl | 1,2-Diacyl-sn-glycerol (dioctadecanoyl, n-C18:0) + UDPglucose -> H+ + Monoglucosyl-1,2 distearoylglycerol + UDP | cytosol | - | - | -
Stearoyl-UDP-glucosyltransferase diglucosyl | Monoglucosyl-1,2 distearoylglycerol + UDPglucose -> Diglucosyl-1,2 distearoylglycerol + H+ + UDP | cytosol | - | - | -
stearoyl-lipoteichoic acid synthesis (n=24), linked, unsubstituted | 24 CDPglycerol + Diglucosyl-1,2 distearoylglycerol <-> 24 CMP + 24 H+ + Stearoyllipoteichoic acid (n=24), linked, unsubstituted | cytosol | 2.7.8.12 | - | -
Stearoyl-lipoteichoic acsd synthesis n=24 linked glucose substituted | Stearoyllipoteichoic acid (n=24), linked, unsubstituted + 24 UDPglucose <-> 24 H+ + Stearoyllipoteichoic acid (n=24), linked, glucose substituted + 24 UDP | cytosol | - | - | -
Stearoyl-lipoteichoic acid synthesis n=24 unlinked D-alanine substituted | 24 D-alanine + 24 ATP + Stearoyllipoteichoic acid (n=24), linked, unsubstituted -> 24 AMP + 24 H2O + 24 Diphosphate + Stearoyllipoteichoic acid (n=24), linked, D-alanine substituted | cytosol | - | SPAR122_RS13430 | -
stearoyl-lipoteichoic acid synthesis (n=24), linked, N-acetylglucosamine substituted | Stearoyllipoteichoic acid (n=24), linked, unsubstituted + 24 UDP-N-acetyl-alpha-D-glucosamine(2-) <-> 24 H+ + Stearoyllipoteichoic acid (n=24), linked, N-acetyl-D-glucosamine + 24 UDP | cytosol | 2.7.8.- | - | -
Tetradecanoyl-CoA(myristoyl)-glycerol-3-phosphate O-acyltransferase | Glycerol 3-phosphate + Tetradecanoyl-CoA (n-C14:0CoA) <-> 1-tetradecanoyl-sn-glycerol 3-phosphate + CoA | cytosol | - | SPAR122_RS03510 and SPAR122_RS07080 | -
DTDP-4-Dehydrorhamnose 3, 5-Epimerase | dTDP-4-dehydro-6-deoxy-alpha-D-glucose(2-) -> dTDP-4-dehydro-6-deoxy-L-mannose(2-) | cytosol | 5.1.3.13 | SPAR122_RS04925 | -
anteisoheptadecanoyl-lipoteichoic acid synthesis (n=24), linked, unsubstituted | 24 CDPglycerol + Diglucosyl-1,2 dianteisoheptadecanoylglycerol <-> Anteisoheptadecanoyllipoteichoic acid (n=24), linked, unsubstituted + 24 CMP + 24 H+ | cytosol | 2.7.8.12 | - | -
Anteisoheptadecanoyl-lipoteichoic acid synthesis n=24 linked glucose substituted | Anteisoheptadecanoyllipoteichoic acid (n=24), linked, unsubstituted + 24 UDPglucose <-> Anteisoheptadecanoyllipoteichoic acid (n=24), linked, glucose substituted + 24 H+ + 24 UDP | cytosol | - | - | -
Anteisoheptadecanoyl-lipoteichoic acid synthesis n=24 unlinked D-alanine substituted | Anteisoheptadecanoyllipoteichoic acid (n=24), linked, unsubstituted + 24 D-alanine + 24 ATP -> Anteisoheptadecanoyllipoteichoic acid (n=24), linked, D-alanine substituted + 24 AMP + 24 H2O + 24 Diphosphate | cytosol | - | SPAR122_RS13430 | -
anteisoheptadecanoyl-lipoteichoic acid synthesis (n=24), linked, N-acetylglucosamine substituted | Anteisoheptadecanoyllipoteichoic acid (n=24), linked, unsubstituted + 24 UDP-N-acetyl-alpha-D-glucosamine(2-) <-> Anteisoheptadecanoyllipoteichoic acid (n=24), linked, N-acetyl-D-glucosamine + 24 H+ + 24 UDP | cytosol | 2.7.8.- | - | -
Myristoyl-lipoteichoic acid synthesis n=24 unlinked D-alanine substituted | 24 D-alanine + 24 ATP + Myristoyllipoteichoic acid (n=24), linked, unsubstituted -> 24 AMP + 24 H2O + Myristoyllipoteichoic acid (n=24), linked, D-alanine substituted + 24 Diphosphate | cytosol | - | SPAR122_RS13430 | -
Palmitoyl-lipoteichoic acid synthesis n=24 unlinked D-alanine substituted | 24 D-alanine + 24 ATP + Palmitoyllipoteichoic acid (n=24), linked, unsubstituted -> 24 AMP + 24 H2O + Palmitoyllipoteichoic acid (n=24), linked, D-alanine substituted + 24 Diphosphate | cytosol | - | SPAR122_RS13430 | -
Anteisopentadecanoyl-lipoteichoic acid synthesis n=24 unlinked D-alanine substituted | Anteisopentadecanoyllipoteichoic acid (n=24), linked, unsubstituted + 24 D-alanine + 24 ATP -> Anteisopentadecanoyllipoteichoic acid (n=24), linked, D-alanine substituted + 24 AMP + 24 H2O + 24 Diphosphate | cytosol | - | SPAR122_RS13430 | -
Isotetradecanoyl-lipoteichoic acid synthesis n=24 unlinked D-alanine substituted | 24 D-alanine + 24 ATP + Isotetradecanoyllipoteichoic acid (n=24), linked, unsubstituted -> 24 AMP + 24 H2O + Isotetradecanoyllipoteichoic acid (n=24), linked, D-alanine substituted + 24 Diphosphate | cytosol | - | SPAR122_RS13430 | -
Isopentadecanoyl-lipoteichoic acid synthesis n=24 unlinked D-alanine substituted | 24 D-alanine + 24 ATP + Isopentadecanoyllipoteichoic acid (n=24), linked, unsubstituted -> 24 AMP + 24 H2O + Isopentadecanoyllipoteichoic acid (n=24), linked, D-alanine substituted + 24 Diphosphate | cytosol | - | SPAR122_RS13430 | -
Isohexadecanoyl-lipoteichoic acid synthesis n=24 unlinked D-alanine substituted | 24 D-alanine + 24 ATP + Isohexadecanoyllipoteichoic acid (n=24), linked, unsubstituted -> 24 AMP + 24 H2O + Isohexadecanoyllipoteichoic acid (n=24), linked, D-alanine substituted + 24 Diphosphate | cytosol | - | SPAR122_RS13430 | -
UDP-N-acetylenolpyruvoylglucosamine reductase | H+ + NADPH + UDP-N-acetyl-3-O-(1-carboxyvinyl)-D-glucosamine -> NADP+ + UDP-N-acetylmuramate | cytosol | 1.1.1.158 | SPAR122_RS09415 | -
UDP-N-acetylmuramoyl-L-alanine synthetase | L-alanine + ATP + UDP-N-acetylmuramate -> ADP + H+ + phosphate + UDP-N-acetylmuramoyl-L-alanine | cytosol | 6.3.2.8 | SPAR122_RS10015 | -
UDP-N-acetylmuramoyl-L-alanyl-D-glutamate synthetase | ATP + D-Glutamate + UDP-N-acetylmuramoyl-L-alanine -> ADP + H+ + phosphate + UDP-N-acetylmuramoyl-L-alanyl-D-glutamate | cytosol | 6.3.2.9 | SPAR122_RS06315 | -
UDP-N-acetylmuramoyl-L-alanyl-D-glutamyl-meso-2,6-diaminopimelate synthetase | meso-2,6-Diaminoheptanedioate + ATP + UDP-N-acetylmuramoyl-L-alanyl-D-glutamate -> ADP + H+ + phosphate + UDP-N-acetylmuramoyl-L-alanyl-D-gamma-glutamyl-meso-2,6-diaminopimelate | cytosol | 6.3.2.13 | - | -
UDP-N-acetylmuramoyl-L-alanyl-D-glutamyl-meso-2,6-diaminopimeloyl-D-alanyl-D-alanine synthetase | D-Alanyl-D-alanine + ATP + UDP-N-acetylmuramoyl-L-alanyl-D-gamma-glutamyl-meso-2,6-diaminopimelate -> ADP + H+ + phosphate + UDP-N-acetylmuramoyl-L-alanyl-D-glutamyl-meso-2,6-diaminopimeloyl-D-alanyl-D-alanine | cytosol | 6.3.2.15 | - | -
Undecaprenyl diphosphate synthase | Farnesyl diphosphate + 8 Isopentenyl diphosphate -> 8 Diphosphate + Undecaprenyl diphosphate | cytosol | 2.5.1.31 | SPAR122_RS04545 | -
URFGTT | 2-Octaprenyl-6-methoxy-1,4-benzoquinone + S-Adenosyl-L-methionine -> 2-Octaprenyl-3-methyl-6-methoxy-1,4-benzoquinone + S-Adenosyl-L-homocysteine + H+ | cytosol | 2.1.1.- | 760863.3.1492_13.peg | -

Genes: SPAR122_RS13445, SPAR122_RS13435, SPAR122_RS13440, SPAR122_RS13430, 760863.3.939_5_4.peg, SPAR122_RS05530, SPAR122_RS07080, SPAR122_RS03510, SPAR122_RS04830, SPAR122_RS04965, SPAR122_RS12555, SPAR122_RS13065, 760863.3.1475_3.peg, SPAR122_RS04925, SPAR122_RS06320, SPAR122_RS06315, SPAR122_RS10015, SPAR122_RS09415, SPAR122_RS04545, 760863.3.1492_13.peg